Cardiolipin Biosynthesis CL(i-14:0/21:0/21:0/25:0) (SMP0253123, PW254891)

Organism: Homo sapiens
Category: Metabolite Pathway / Metabolic

Summary
Cardiolipin (CL) is an important component of the inner mitochondrial membrane where it constitutes about 20% of the total lipid composition. It is essential for the optimal function of numerous enzymes that are involved in mitochondrial energy metabolism (Wikipedia). Cardiolipin biosynthesis occurs mainly in the mitochondria, but there also exists an alternative synthesis route for CDP-diacylglycerol that takes place in the endoplasmic reticulum. This second route may supplement this pathway. All membrane-localized enzymes are coloured dark green in the image. First, dihydroxyacetone phosphate (or glycerone phosphate) from glycolysis is used by the cytosolic enzyme glycerol-3-phosphate dehydrogenase [NAD(+)] to synthesize sn-glycerol 3-phosphate. Second, the mitochondrial outer membrane enzyme glycerol-3-phosphate acyltransferase esterifies an acyl-group to the sn-1 position of sn-glycerol 3-phosphate to form 1-acyl-sn-glycerol 3-phosphate (lysophosphatidic acid or LPA). Third, the enzyme 1-acyl-sn-glycerol-3-phosphate acyltransferase converts LPA into phosphatidic acid (PA or 1,2-diacyl-sn-glycerol 3-phosphate) by esterifying an acyl-group to the sn-2 position of the glycerol backbone. PA is then transferred to the inner mitochondrial membrane to continue cardiolipin synthesis. Fourth, magnesium-dependent phosphatidate cytidylyltransferase catalyzes the conversion of PA into CDP-diacylglycerol. Fifth, CDP-diacylglycerol--glycerol-3-phosphate 3-phosphatidyltransferase synthesizes phosphatidylglycerophosphate (PGP). Sixth, phosphatidylglycerophosphatase and protein-tyrosine phosphatase dephosphorylates PGP to form phosphatidylglycerol (PG). Last, cardiolipin synthase catalyzes the synthesis of cardiolipin by transferring a phosphatidyl group from a second CDP-diacylglycerol to PG. It requires a divalent metal cation cofactor.

Reactions among these elements
1. Dihydroxyacetone phosphate + NADH => Glycerol 3-phosphate + NAD; catalysed by Glycerol-3-phosphate dehydrogenase [NAD(+)], cytoplasmic (GPD1)
2. Isotetradecanoyl-CoA + Glycerol 3-phosphate => Coenzyme A + LysoPA(i-14:0/0:0); catalysed by Glycerol-3-phosphate acyltransferase (GPAM)

Proteins
Glycerol-3-phosphate dehydrogenase [NAD(+)], cytoplasmic (GPD1, P21695); 1-Acyl-sn-glycerol-3-phosphate acyltransferase epsilon (AGPAT5, Q9NUQ2); Phosphatidate cytidylyltransferase 2 (CDS2, O95674); CDP-diacylglycerol--glycerol-3-phosphate 3-phosphatidyltransferase, mitochondrial (PGS1, Q32NB8); Phosphatidylglycerophosphatase and protein-tyrosine phosphatase 1 (PTPMT1, Q8WUK0); Cardiolipin synthase (CRLS1, Q9UJA2); Glycerol-3-phosphate acyltransferase

Genes in the diagram
GPAM

Metabolites
Coenzyme A; Cytidine monophosphate; Cytidine triphosphate; Dihydroxyacetone phosphate; Glycerol 3-phosphate; Heneicosanoyl-CoA; Hydrogen Ion; Isotetradecanoyl-CoA; LysoPA(i-14:0/0:0); NAD; NADH; PG(16:0/16:0); Phosphate; Pyrophosphate; Water

References
PMID 16678169, PMID 21173190, PMID 22409430, PMID 16460752, PMID 24549054, PMID 7772607, PMID 14702039, PMID 17974005